Cardiolipin Biosynthesis CL(22:5(7Z,10Z,13Z,16Z,19Z)/18:0/22:6(4Z,7Z,10Z,13Z,16Z,19Z)/20:5(5Z,8Z,11Z,14Z,17Z)) (SMP0696040)

Organism: Rattus norvegicus
Category: Metabolite Pathway / Metabolic

Description:
Cardiolipin (CL) is an important component of the inner mitochondrial membrane where it constitutes about 20% of the total lipid composition. It is essential for the optimal function of numerous enzymes that are involved in mitochondrial energy metabolism (Wikipedia). Cardiolipin biosynthesis occurs mainly in the mitochondria, but there also exists an alternative synthesis route for CDP-diacylglycerol that takes place in the endoplasmic reticulum. This second route may supplement this pathway. All membrane-localized enzymes are coloured dark green in the image. First, dihydroxyacetone phosphate (or glycerone phosphate) from glycolysis is used by the cytosolic enzyme glycerol-3-phosphate dehydrogenase [NAD(+)] to synthesize sn-glycerol 3-phosphate. Second, the mitochondrial outer membrane enzyme glycerol-3-phosphate acyltransferase esterifies an acyl-group to the sn-1 position of sn-glycerol 3-phosphate to form 1-acyl-sn-glycerol 3-phosphate (lysophosphatidic acid or LPA). Third, the enzyme 1-acyl-sn-glycerol-3-phosphate acyltransferase converts LPA into phosphatidic acid (PA or 1,2-diacyl-sn-glycerol 3-phosphate) by esterifying an acyl-group to the sn-2 position of the glycerol backbone. PA is then transferred to the inner mitochondrial membrane to continue cardiolipin synthesis. Fourth, magnesium-dependent phosphatidate cytidylyltransferase catalyzes the conversion of PA into CDP-diacylglycerol. Fifth, CDP-diacylglycerol--glycerol-3-phosphate 3-phosphatidyltransferase synthesizes phosphatidylglycerophosphate (PGP). Sixth, phosphatidylglycerophosphatase and protein-tyrosine phosphatase dephosphorylates PGP to form phosphatidylglycerol (PG). Last, cardiolipin synthase catalyzes the synthesis of cardiolipin by transferring a phosphatidyl group from a second CDP-diacylglycerol to PG. It requires a divalent metal cation cofactor.

References:
PMID 15057822, PMID 22673903, PMID 15489334, PMID 15632090